AGORA2 Helicobacter pylori NQ4200: Pyrimidine catabolism
Organism: Helicobacter pylori NQ4200
7 reactions and 6 genes.
Reactions are grouped by the subsystem they have in other AGORA2 strains.

1. ATP:2-deoxy-5-hydroxymethylcytidine-5-diphosphate phosphotransferase
   2-Deoxy-5-hydroxymethylcytidine-5-diphosphate + ATP <=> 2-Deoxy-5-hydroxymethylcytidine-5-triphosphate + ADP  (cytoplasm)
   Genes: WP_000813752.1

2. Cytidine Deaminase, EC 3.5.4.5
   Cytidine + H2O + H+ => Ammonium + Uridine  (cytoplasm)
   Genes: AYS60_RS03045

3. Deoxycytidine Deaminase, EC 3.5.4.5
   Deoxycytidine + H2O + H+ => Deoxyuridine + Ammonium  (cytoplasm)
   Genes: AYS60_RS03045

4. DUTP Diphosphatase, EC 3.6.1.-, 3.6.1.23, 3.6.1.9
   dUTP + H2O => dUMP + H+ + Diphosphate  (cytoplasm)
   Genes: WP_000694178.1 or AYS60_RS04445

5. 5-Nucleotidase (dUMP), EC 3.1.3.5, 3.1.3.89
   dUMP + H2O => Deoxyuridine + phosphate  (cytoplasm)
   Genes: AYS60_RS04755

6. 5, 6-Dihydrouracil:NAD+ Oxidoreductase, EC 1.3.1.1
   5,6-dihydrouracil + NAD+ => H+ + NADH + uracil  (cytoplasm)
   Genes: WP_000643472.1

7. 5, 6-Dihydrothymine:NAD+ Oxidoreductase, EC 1.3.1.1
   H+ + NADH + Thymine => 5,6-dihydrothymine + NAD+  (cytoplasm)
   Genes: WP_000643472.1